Path2Models BMID000000142766: D-Alanine metabolism
Organism: Pseudomonas fluorescens A506
2 reactions and 3 genes.
The model assigns no subsystems; reactions are grouped by the KEGG pathway of their KEGG reaction, so a group may be only a fragment of its pathway. Arrows are two-way because the pipeline did not curate directions.

- H(+) + D-alanyl-D-alanine + ADP + phosphate <-> 2 D-alanine zwitterion + ATP in the intracellular. D-alanine:D-alanine ligase (ADP-forming) (EC 6.3.2.4), encoded by PflA506_0689 or PflA506_0932. KEGG R01150.
- D-alanine zwitterion <-> L-alanine zwitterion in the intracellular. alanine racemase (EC 5.1.1.1), encoded by PflA506_5250. KEGG R00401.